Pathway: Methane metabolism - Methanothermobacter sp. CaT2
KEGG pathway metc00680
Organism: Methanothermobacter sp. CaT2 (Prokaryotes > Archaea > Methanobacteriota > Methanothermobacter)
Projected from a reference pathway through KEGG orthologs, so not all of it need apply to this organism.
Class: Metabolism > Energy metabolism

Methane is metabolized principally by methanotrophs and methanogens in the global carbon cycle. Methanotrophs consume methane as the only source of carbon, while methanogens produce methane as a metabolic byproduct. Methylotrophs, which are microorganisms that can obtain energy for growth by oxidizing one-carbon compounds, such as methanol and methane, are situated between methanotrophs and methanogens. Methanogens can obtain energy for growth by converting a limited number of substrates to methane under anaerobic conditions. Three types of methanogenic pathways are known: CO2 to methane, methanol to methane, and acetate to methane. Methanogens use 2-mercaptoethanesulfonate (CoM; coenzyme M) as the terminal methyl carrier in methanogenesis and have four enzymes for CoM biosynthesis. Coenzyme B-Coenzyme M heterodisulfide reductase (Hdr), requiring for the final reaction steps of methanogenic pathway, is divided into two types: cytoplasmic HdrABC in most methanogens and membrane-bound HdrED in Methanosarcina species. In methanotrophs and methyltrophs methane is oxidized to form formaldehyde, which is at the diverging point for further oxidation to CO2 for energy source and assimilation for biosynthesis. There are three pathways that convert formaldehyde to C2 or C3 compounds: serine pathway, ribulose monophosphate pathway, and xylulose monophosphate pathway. The first two pathways are found in prokaryotes and the third is found in yeast. As a special case of methylotrophs, various amines can be used as carbon sources in trimethylamine metabolism.

## Methanogenesis, CO2 => methane (module M00567, complete in this genome)
1. CO2 => Formylmethanofuran. Formylmethanofuran + 2 Oxidized ferredoxin + H2O <=> Methanofuran + 2 Reduced ferredoxin + CO2 + 2 H+ (R03015, EC 1.2.7.12). Catalysed by formylmethanofuran dehydrogenase subunit A: MTCT_1422; formylmethanofuran dehydrogenase subunit B: MTCT_0835, MTCT_1424; formylmethanofuran dehydrogenase subunit C: MTCT_0834, MTCT_1423; formylmethanofuran dehydrogenase subunit D: MTCT_1421; 4Fe-4S ferredoxin: MTCT_1418; 4Fe-4S ferredoxin: MTCT_0841, MTCT_1419; 4Fe-4S ferredoxin: MTCT_1420; formylmethanofuran dehydrogenase subunit E: MTCT_0833, MTCT_1219.
2. Formylmethanofuran => 5-Formyl-5,6,7,8-tetrahydromethanopterin. Formylmethanofuran + 5,6,7,8-Tetrahydromethanopterin <=> Methanofuran + 5-Formyl-5,6,7,8-tetrahydromethanopterin (R03390, EC 2.3.1.101). Catalysed by formylmethanofuran--tetrahydromethanopterin N-formyltransferase: MTCT_1150, MTCT_0346.
3. 5-Formyl-5,6,7,8-tetrahydromethanopterin <=> 5,10-Methenyltetrahydromethanopterin. 5,10-Methenyltetrahydromethanopterin + H2O <=> 5-Formyl-5,6,7,8-tetrahydromethanopterin + H+ (R03464, EC 3.5.4.27). Catalysed by methenyltetrahydromethanopterin cyclohydrolase: MTCT_0692.
4. 5,10-Methenyltetrahydromethanopterin => 5,10-Methylenetetrahydromethanopterin. 5,10-Methylenetetrahydromethanopterin + Coenzyme F420 + H+ <=> 5,10-Methenyltetrahydromethanopterin + Reduced coenzyme F420 (R04456, EC 1.5.98.1). Catalysed by methylenetetrahydromethanopterin dehydrogenase: MTCT_1331. Alternatively: 5,10-Methenyltetrahydromethanopterin + Hydrogen <=> 5,10-Methylenetetrahydromethanopterin + H+ (R04455, EC 1.12.98.2). Catalysed by 5,10-methenyltetrahydromethanopterin hydrogenase: MTCT_1035.
5. 5,10-Methylenetetrahydromethanopterin => 5-Methyl-5,6,7,8-tetrahydromethanopterin. 5,10-Methylenetetrahydromethanopterin + Reduced coenzyme F420 <=> 5-Methyl-5,6,7,8-tetrahydromethanopterin + Coenzyme F420 (R04464, EC 1.5.98.2). Catalysed by 5,10-methylenetetrahydromethanopterin reductase: MTCT_1602.
6. 5-Methyl-5,6,7,8-tetrahydromethanopterin + Coenzyme M <=> 2-(Methylthio)ethanesulfonate. 5-Methyl-5,6,7,8-tetrahydromethanopterin + Coenzyme M + 2 Sodium cation(side 1) <=> 5,6,7,8-Tetrahydromethanopterin + 2-(Methylthio)ethanesulfonate + 2 Sodium cation(side 2) (R04347, EC 7.2.1.4). Catalysed by tetrahydromethanopterin S-methyltransferase subunit A: MTCT_1053, MTCT_0963; tetrahydromethanopterin S-methyltransferase subunit B: MTCT_1054; tetrahydromethanopterin S-methyltransferase subunit C: MTCT_1055; tetrahydromethanopterin S-methyltransferase subunit D: MTCT_1056; tetrahydromethanopterin S-methyltransferase subunit E: MTCT_1057; tetrahydromethanopterin S-methyltransferase subunit F: MTCT_1052; tetrahydromethanopterin S-methyltransferase subunit G: MTCT_1051; tetrahydromethanopterin S-methyltransferase subunit H: MTCT_1050.
7. 2-(Methylthio)ethanesulfonate + Coenzyme B => Methane + Coenzyme M 7-mercaptoheptanoylthreonine-phosphate heterodisulfide. Coenzyme B + 2-(Methylthio)ethanesulfonate <=> Coenzyme M 7-mercaptoheptanoylthreonine-phosphate heterodisulfide + Methane (R04541, EC 2.8.4.1). Catalysed by methyl-coenzyme M reductase alpha subunit: MTCT_1022, MTCT_1058; methyl-coenzyme M reductase beta subunit: MTCT_1062, MTCT_1025; methyl-coenzyme M reductase gamma subunit: MTCT_1023, MTCT_1059.
8. Coenzyme M 7-mercaptoheptanoylthreonine-phosphate heterodisulfide => Coenzyme B + Coenzyme M. Coenzyme B + Coenzyme M + 2 Oxidized ferredoxin <=> Coenzyme M 7-mercaptoheptanoylthreonine-phosphate heterodisulfide + 2 Reduced ferredoxin + 2 H+ (R11931, EC 1.8.7.3). Catalysed by heterodisulfide reductase subunit A2: MTCT_1255; heterodisulfide reductase subunit B2: MTCT_1717; heterodisulfide reductase subunit C2: MTCT_1716. Alternatively: Coenzyme M 7-mercaptoheptanoylthreonine-phosphate heterodisulfide + Dihydromethanophenazine <=> Coenzyme B + Coenzyme M + Methanophenazine (R04540, EC 1.8.98.1). Catalysed by heterodisulfide reductase subunit D: MTCT_0104. Alternatively: Coenzyme B + Coenzyme M + 2 Coenzyme F420 + 2 Reduced ferredoxin + 2 H+ <=> Coenzyme M 7-mercaptoheptanoylthreonine-phosphate heterodisulfide + 2 Reduced coenzyme F420 + 2 Oxidized ferredoxin (R11928, EC 1.8.98.4). Catalysed by heterodisulfide reductase subunit A2: MTCT_1255; heterodisulfide reductase subunit B2: MTCT_1717; heterodisulfide reductase subunit C2: MTCT_1716. Alternatively: Coenzyme B + Coenzyme M + 2 Reduced ferredoxin + 2 H+ <=> Coenzyme M 7-mercaptoheptanoylthreonine-phosphate heterodisulfide + 2 Oxidized ferredoxin + 2 Hydrogen (R11943, EC 1.8.98.5). Catalysed by heterodisulfide reductase subunit A2: MTCT_1255; heterodisulfide reductase subunit B2: MTCT_1717; heterodisulfide reductase subunit C2: MTCT_1716; F420-non-reducing hydrogenase large subunit: MTCT_1027; F420-non-reducing hydrogenase iron-sulfur subunit: MTCT_1029, MTCT_1031; F420-non-reducing hydrogenase small subunit: MTCT_1028. Alternatively: Coenzyme B + Coenzyme M + 2 Reduced ferredoxin + 2 CO2 + 2 H+ <=> Coenzyme M 7-mercaptoheptanoylthreonine-phosphate heterodisulfide + 2 Oxidized ferredoxin + 2 Formate (R11944, EC 1.8.98.6). Catalysed by formate dehydrogenase (coenzyme F420) beta subunit: MTCT_1438, MTCT_1032; heterodisulfide reductase subunit A2: MTCT_1255; heterodisulfide reductase subunit B2: MTCT_1717; heterodisulfide reductase subunit C2: MTCT_1716; F420-non-reducing hydrogenase iron-sulfur subunit: MTCT_1029, MTCT_1031; formate dehydrogenase (coenzyme F420) alpha subunit: MTCT_1439, MTCT_1033.

## Methanogenesis, acetate => methane (module M00357, complete in this genome)
1. Acetate <=> Acetyl phosphate. Reaction R00315. No gene is listed for this step.
2. Acetyl phosphate <=> Acetyl-CoA. Reaction R00230. No gene is listed for this step.
  Alternative to steps 1-2: Acetate <=> Acetyl-CoA. ATP + Acetate + CoA <=> AMP + Diphosphate + Acetyl-CoA (R00235, EC 6.2.1.1). Catalysed by acetyl-CoA synthetase: MTCT_1462, MTCT_0630, MTCT_0179.
3. Acetyl-CoA => 5-Methyl-5,6,7,8-tetrahydromethanopterin. Acetyl-CoA + 5,6,7,8-Tetrahydromethanopterin <=> CoA + 5-Methyl-5,6,7,8-tetrahydromethanopterin + CO (R09096). Catalysed by acetyl-CoA decarbonylase/synthase, CODH/ACS complex subunit beta: MTCT_1563; acetyl-CoA decarbonylase/synthase, CODH/ACS complex subunit delta: MTCT_1565; acetyl-CoA decarbonylase/synthase, CODH/ACS complex subunit gamma: MTCT_1566.
4. 5-Methyl-5,6,7,8-tetrahydromethanopterin + Coenzyme M <=> 2-(Methylthio)ethanesulfonate. Reaction R04347 (MTCT_1053, MTCT_0963, MTCT_1054, MTCT_1055, MTCT_1056, MTCT_1057, MTCT_1052, MTCT_1051, MTCT_1050), as in step 6 of module M00567.
5. 2-(Methylthio)ethanesulfonate + Coenzyme B => Methane + Coenzyme M 7-mercaptoheptanoylthreonine-phosphate heterodisulfide. Reaction R04541 (MTCT_1022, MTCT_1058, MTCT_1062, MTCT_1025, MTCT_1023, MTCT_1059), as in step 7 of module M00567.
6. Coenzyme M 7-mercaptoheptanoylthreonine-phosphate heterodisulfide => Coenzyme B + Coenzyme M. Reaction R11931 (MTCT_1255, MTCT_1717, MTCT_1716), as in step 8 of module M00567. Alternatively: Reaction R04540 (MTCT_0104), as in step 8 of module M00567. Alternatively: Reaction R11928 (MTCT_1255, MTCT_1717, MTCT_1716), as in step 8 of module M00567. Alternatively: Reaction R11943 (MTCT_1255, MTCT_1717, MTCT_1716, MTCT_1027, MTCT_1029, MTCT_1031, MTCT_1028), as in step 8 of module M00567. Alternatively: Reaction R11944 (MTCT_1438, MTCT_1032, MTCT_1255, MTCT_1717, MTCT_1716, MTCT_1029, MTCT_1031, MTCT_1439, MTCT_1033), as in step 8 of module M00567.

## 2-Oxocarboxylic acid chain extension, 2-oxoglutarate => 2-oxoadipate => 2-oxopimelate => 2-oxosuberate (module M00608, complete in this genome)
1. 2-Oxoglutarate + Acetyl-CoA => (R)-2-Hydroxybutane-1,2,4-tricarboxylate. Acetyl-CoA + H2O + 2-Oxoglutarate <=> (R)-2-Hydroxybutane-1,2,4-tricarboxylate + CoA (R00271, EC 2.3.3.14). Catalysed by methanogen homocitrate synthase: MTCT_1489.
2. (R)-2-Hydroxybutane-1,2,4-tricarboxylate => (Z)-But-1-ene-1,2,4-tricarboxylate. (R)-2-Hydroxybutane-1,2,4-tricarboxylate <=> (Z)-But-1-ene-1,2,4-tricarboxylate + H2O (R03444, EC 4.2.1.114). Catalysed by methanogen homoaconitase large subunit: MTCT_1490; methanogen homoaconitase small subunit: MTCT_0743.
3. (Z)-But-1-ene-1,2,4-tricarboxylate => Homoisocitrate. Homoisocitrate <=> (Z)-But-1-ene-1,2,4-tricarboxylate + H2O (R04371, EC 4.2.1.114). Catalysed by methanogen homoaconitase large subunit: MTCT_1490; methanogen homoaconitase small subunit: MTCT_0743.
  Alternative to steps 2-3: (R)-2-Hydroxybutane-1,2,4-tricarboxylate <=> Homoisocitrate (R09720, EC 4.2.1.114). Catalysed by methanogen homoaconitase large subunit: MTCT_1490; methanogen homoaconitase small subunit: MTCT_0743.
4. Homoisocitrate => 2-Oxoadipate. Homoisocitrate + NAD+ <=> 2-Oxoadipate + CO2 + NADH + H+ (R01934, EC 1.1.1.87). Catalysed by methanogen homoisocitrate dehydrogenase: MTCT_0151.
5. 2-Oxoadipate + Acetyl-CoA => (R)-(Homo)2-citrate. 2-Oxoadipate + Acetyl-CoA + H2O <=> (R)-(Homo)2-citrate + CoA (R08331, EC 2.3.3.-). Catalysed by methanogen homocitrate synthase: MTCT_1489.
6. (R)-(Homo)2-citrate => cis-(Homo)2-aconitate. (R)-(Homo)2-citrate <=> cis-(Homo)2-aconitate + H2O (R10392, EC 4.2.1.114). Catalysed by methanogen homoaconitase large subunit: MTCT_1490; methanogen homoaconitase small subunit: MTCT_0743.
7. cis-(Homo)2-aconitate => (-)-threo-Iso(homo)2-citrate. cis-(Homo)2-aconitate + H2O <=> (-)-threo-Iso(homo)2-citrate (R10393, EC 4.2.1.114). Catalysed by methanogen homoaconitase large subunit: MTCT_1490; methanogen homoaconitase small subunit: MTCT_0743.
  Alternative to steps 6-7: (R)-(Homo)2-citrate <=> (-)-threo-Iso(homo)2-citrate (R10391, EC 4.2.1.114). Catalysed by methanogen homoaconitase large subunit: MTCT_1490; methanogen homoaconitase small subunit: MTCT_0743.
8. (-)-threo-Iso(homo)2-citrate => 2-Oxopimelate. (-)-threo-Iso(homo)2-citrate + NAD+ <=> 2-Oxopimelate + CO2 + NADH + H+ (R08214, EC 1.1.1.-). Catalysed by methanogen homoisocitrate dehydrogenase: MTCT_0151.
9. 2-Oxopimelate + Acetyl-CoA => (R)-(Homo)3-citrate. 2-Oxopimelate + Acetyl-CoA + H2O <=> (R)-(Homo)3-citrate + CoA (R08332, EC 2.3.3.-). Catalysed by methanogen homocitrate synthase: MTCT_1489.
10. (R)-(Homo)3-citrate => cis-(Homo)3-aconitate. (R)-(Homo)3-citrate <=> cis-(Homo)3-aconitate + H2O (R10395, EC 4.2.1.114). Catalysed by methanogen homoaconitase large subunit: MTCT_1490; methanogen homoaconitase small subunit: MTCT_0743.
11. cis-(Homo)3-aconitate => (-)-threo-Iso(homo)3-citrate. cis-(Homo)3-aconitate + H2O <=> (-)-threo-Iso(homo)3-citrate (R10396, EC 4.2.1.114). Catalysed by methanogen homoaconitase large subunit: MTCT_1490; methanogen homoaconitase small subunit: MTCT_0743.
  Alternative to steps 10-11: (R)-(Homo)3-citrate <=> (-)-threo-Iso(homo)3-citrate (R10394, EC 4.2.1.114). Catalysed by methanogen homoaconitase large subunit: MTCT_1490; methanogen homoaconitase small subunit: MTCT_0743.
12. (-)-threo-Iso(homo)3-citrate => 2-Oxosuberate. (-)-threo-Iso(homo)3-citrate + NAD+ <=> 2-Oxosuberate + CO2 + NADH + H+ (R08215, EC 1.1.1.-). Catalysed by methanogen homoisocitrate dehydrogenase: MTCT_0151.

## F420 biosynthesis, archaea (module M00378, complete in this genome)
1. 5-Amino-6-(1-D-ribitylamino)uracil => 5-Amino-5-(4-hydroxybenzyl)-6-(D-ribitylimino)-5,6-dihydrouracil. 5-Amino-6-(1-D-ribitylamino)uracil + L-Tyrosine + S-Adenosyl-L-methionine <=> 5-Amino-5-(4-hydroxybenzyl)-6-(D-ribitylimino)-5,6-dihydrouracil + Iminoglycine + L-Methionine + 5'-Deoxyadenosine (R12161, EC 2.5.1.147). Catalysed by 5-amino-6-(D-ribitylamino)uracil---L-tyrosine 4-hydroxyphenyl transferase: MTCT_0736.
2. 5-Amino-5-(4-hydroxybenzyl)-6-(D-ribitylimino)-5,6-dihydrouracil => 7,8-Didemethyl-8-hydroxy-5-deazariboflavin. 5-Amino-5-(4-hydroxybenzyl)-6-(D-ribitylimino)-5,6-dihydrouracil + S-Adenosyl-L-methionine <=> 7,8-Didemethyl-8-hydroxy-5-deazariboflavin + Ammonia + L-Methionine + 5'-Deoxyadenosine (R12162, EC 4.3.1.32). Catalysed by 7,8-didemethyl-8-hydroxy-5-deazariboflavin synthase: MTCT_1091.
3. New starting compound: (2S)-2-Phospholactate => (2S)-Lactyl-2-diphospho-5'-guanosine. (2S)-2-Phospholactate + GTP <=> (2S)-Lactyl-2-diphospho-5'-guanosine + Diphosphate (R09397, EC 2.7.7.68). Catalysed by 2-phospho-L-lactate/phosphoenolpyruvate guanylyltransferase: MTCT_0537.
4. (2S)-Lactyl-2-diphospho-5'-guanosine + 7,8-Didemethyl-8-hydroxy-5-deazariboflavin => Coenzyme F420-0. 7,8-Didemethyl-8-hydroxy-5-deazariboflavin + (2S)-Lactyl-2-diphospho-5'-guanosine <=> Coenzyme F420-0 + GMP (R09398, EC 2.7.8.28). Catalysed by LPPG:FO 2-phospho-L-lactate transferase: MTCT_0926.
5. Coenzyme F420-0 => Coenzyme F420-1. Coenzyme F420-0 + GTP + L-Glutamate <=> Coenzyme F420-1 + GDP + Orthophosphate (R09399, EC 6.3.2.31). Catalysed by coenzyme F420-0:L-glutamate ligase / coenzyme F420-1:gamma-L-glutamate ligase: MTCT_0927.
6. Coenzyme F420-1 => Coenzyme F420. Coenzyme F420-1 + GTP + L-Glutamate <=> Coenzyme F420 + GDP + Orthophosphate (R09400, EC 6.3.2.34). Catalysed by coenzyme F420-0:L-glutamate ligase / coenzyme F420-1:gamma-L-glutamate ligase: MTCT_0927.

## Coenzyme M biosynthesis (module M00358, complete in this genome)
1. Phosphoenolpyruvate => (2R)-O-Phospho-3-sulfolactate. (2R)-O-Phospho-3-sulfolactate <=> Sulfite + Phosphoenolpyruvate (R07476, EC 4.4.1.19). Catalysed by phosphosulfolactate synthase: MTCT_1527.
2. (2R)-O-Phospho-3-sulfolactate => (2R)-3-Sulfolactate. (2R)-O-Phospho-3-sulfolactate + H2O <=> (2R)-3-Sulfolactate + Orthophosphate (R05789, EC 3.1.3.71). Catalysed by 2-phosphosulfolactate phosphatase: MTCT_1075.
3. (2R)-3-Sulfolactate => 3-Sulfopyruvate. (2R)-3-Sulfolactate + NAD+ <=> 3-Sulfopyruvate + NADH + H+ (R07136, EC 1.1.1.337, 1.1.1.37). Catalysed by malate dehydrogenase: MTCT_0154; L-2-hydroxycarboxylate dehydrogenase (NAD+): MTCT_1098.
4. 3-Sulfopyruvate => Sulfoacetaldehyde. 3-Sulfopyruvate <=> Sulfoacetaldehyde + CO2 (R05774, EC 4.1.1.79). Catalysed by sulfopyruvate decarboxylase subunit alpha: MTCT_1099; sulfopyruvate decarboxylase subunit beta: MTCT_1100.
5. Sulfoacetaldehyde => Coenzyme M. Reaction R09153. No gene is listed for this step.

## Acetyl-CoA pathway, CO2 => acetyl-CoA (module M00422, complete in this genome)
1. CO2 <=> CO. CO + H2O + 2 Oxidized ferredoxin <=> CO2 + 2 Reduced ferredoxin + 2 H+ (R07157, EC 1.2.7.4). Catalysed by anaerobic carbon-monoxide dehydrogenase, CODH/ACS complex subunit alpha: MTCT_1561; anaerobic carbon-monoxide dehydrogenase, CODH/ACS complex subunit epsilon: MTCT_1562; anaerobic carbon-monoxide dehydrogenase iron sulfur subunit: MTCT_1587, MTCT_1586.
2. CO => Acetyl-CoA. Reaction R09096 (MTCT_1563, MTCT_1565, MTCT_1566), as in step 3 of module M00357. Alternatively: Acetyl-CoA + Tetrahydrosarcinapterin <=> CoA + 5-Methyl-H4SPT + CO (R10219). Catalysed by acetyl-CoA decarbonylase/synthase, CODH/ACS complex subunit beta: MTCT_1563; acetyl-CoA decarbonylase/synthase, CODH/ACS complex subunit delta: MTCT_1565; acetyl-CoA decarbonylase/synthase, CODH/ACS complex subunit gamma: MTCT_1566.

## Methanofuran biosynthesis (module M00935, partly present)
1. D-Glyceraldehyde 3-phosphate => (5-Formylfuran-3-yl)methyl phosphate. (5-Formylfuran-3-yl)methyl phosphate + Orthophosphate + 2 H2O <=> 2 D-Glyceraldehyde 3-phosphate (R10935, EC 4.2.3.153). Catalysed by (5-formylfuran-3-yl)methyl phosphate synthase: MTCT_0106.
2. (5-Formylfuran-3-yl)methyl phosphate => [5-(Aminomethyl)furan-3-yl]methyl phosphate. Reaction R11038. No gene is listed for this step.
3. [5-(Aminomethyl)furan-3-yl]methyl phosphate => [5-(Aminomethyl)furan-3-yl]methyl diphosphate. [5-(Aminomethyl)furan-3-yl]methyl phosphate + ATP <=> [5-(Aminomethyl)furan-3-yl]methyl diphosphate + ADP (R11039, EC 2.7.4.31). Catalysed by 5-(aminomethyl)-3-furanmethanol phosphate kinase: MTCT_1550.
4. New starting compound: L-Tyrosine => Tyramine. L-Tyrosine <=> Tyramine + CO2 (R00736, EC 4.1.1.25). Catalysed by tyrosine decarboxylase / aspartate 1-decarboxylase: MTCT_1010.
5. Tyramine => gamma-Glutamyltyramine. ATP + Tyramine + L-Glutamate <=> ADP + Orthophosphate + gamma-Glutamyltyramine (R10902, EC 6.3.4.24). Catalysed by tyramine---L-glutamate ligase: MTCT_0749.
6. [5-(Aminomethyl)furan-3-yl]methyl diphosphate + gamma-Glutamyltyramine => (4-{4-[2-(gamma-L-Glutamylamino)ethyl]phenoxymethyl}furan-2-yl)methanamine. [5-(Aminomethyl)furan-3-yl]methyl diphosphate + gamma-Glutamyltyramine <=> (4-{4-[2-(gamma-L-Glutamylamino)ethyl]phenoxymethyl}furan-2-yl)methanamine + Diphosphate (R11040, EC 2.5.1.131). Catalysed by (4-(4-[2-(gamma-L-glutamylamino)ethyl]phenoxymethyl)furan-2-yl)methanamine synthase: MTCT_0748.

## Serine biosynthesis, glycerate-3P => serine (module M00020, partly present)
1. 3-Phospho-D-glycerate => 3-Phosphonooxypyruvate. 3-Phospho-D-glycerate + NAD+ <=> 3-Phosphonooxypyruvate + NADH + H+ (R01513, EC 1.1.1.95). Catalysed by D-3-phosphoglycerate dehydrogenase / 2-oxoglutarate reductase: MTCT_0881.
2. 3-Phosphonooxypyruvate => O-Phospho-L-serine. Reaction R04173. No gene is listed for this step.
3. O-Phospho-L-serine => L-Serine. O-Phospho-L-serine + H2O <=> L-Serine + Orthophosphate (R00582, EC 3.1.3.3). Catalysed by phosphoserine phosphatase: MTCT_1485.

## Further reactions
  Glycine => L-Serine. 5,10-Methylenetetrahydrofolate + Glycine + H2O <=> Tetrahydrofolate + L-Serine (R00945, EC 2.1.2.1). Catalysed by glycine hydroxymethyltransferase: MTCT_1254.
  2-Phospho-D-glycerate <=> Phosphoenolpyruvate. 2-Phospho-D-glycerate <=> Phosphoenolpyruvate + H2O (R00658, EC 4.2.1.11). Catalysed by enolase 1/2/3: MTCT_0042.
  Phosphoenolpyruvate => Oxaloacetate. Orthophosphate + Oxaloacetate <=> H2O + Phosphoenolpyruvate + CO2 (R00345, EC 4.1.1.31). Catalysed by phosphoenolpyruvate carboxylase: MTCT_0857.
  Oxaloacetate => (S)-Malate. (S)-Malate + NAD+ <=> Oxaloacetate + NADH + H+ (R00342, EC 1.1.1.37). Catalysed by malate dehydrogenase: MTCT_0154.
  Glycerone phosphate <=> D-Fructose 1,6-bisphosphate. D-Fructose 1,6-bisphosphate <=> Glycerone phosphate + D-Glyceraldehyde 3-phosphate (R01068, EC 4.1.2.13). Catalysed by fructose 1,6-bisphosphate aldolase/phosphatase: MTCT_1539; fructose-bisphosphate aldolase / 2-amino-3,7-dideoxy-D-threo-hept-6-ulosonate synthase: MTCT_0503.
  D-Fructose 1,6-bisphosphate => D-Fructose 6-phosphate. D-Fructose 1,6-bisphosphate + H2O <=> D-Fructose 6-phosphate + Orthophosphate (R00762, EC 3.1.3.11). Catalysed by fructose 1,6-bisphosphate aldolase/phosphatase: MTCT_1539.
  D-Ribulose 5-phosphate + Formaldehyde <=> D-arabino-Hex-3-ulose 6-phosphate (R05338, EC 4.1.2.43). Catalysed by 3-hexulose-6-phosphate synthase: MTCT_0805; bifunctional enzyme Fae/Hps: MTCT_1339.
  D-arabino-Hex-3-ulose 6-phosphate <=> D-Fructose 6-phosphate (R05339, EC 5.3.1.27). Catalysed by 6-phospho-3-hexuloisomerase: MTCT_0212, MTCT_1411.
  L-Serine => 5,10-Methylenetetrahydromethanopterin. L-Serine + 5,6,7,8-Tetrahydromethanopterin <=> 5,10-Methylenetetrahydromethanopterin + Glycine + H2O (R09099, EC 2.1.2.1). Catalysed by glycine hydroxymethyltransferase: MTCT_1254.
  2-Phospho-D-glycerate <=> 3-Phospho-D-glycerate (R01518, EC 5.4.2.12). Catalysed by 2,3-bisphosphoglycerate-independent phosphoglycerate mutase: MTCT_1450, MTCT_0359.
  Phosphoenolpyruvate => Enolpyruvoyl-2-diphospho-5'-guanosine. Phosphoenolpyruvate + GTP <=> Enolpyruvoyl-2-diphospho-5'-guanosine + Diphosphate (R12646, EC 2.7.7.105). Catalysed by 2-phospho-L-lactate/phosphoenolpyruvate guanylyltransferase: MTCT_0537.
  Enolpyruvoyl-2-diphospho-5'-guanosine + 7,8-Didemethyl-8-hydroxy-5-deazariboflavin => Dehydro coenzyme F420-0. Enolpyruvoyl-2-diphospho-5'-guanosine + 7,8-Didemethyl-8-hydroxy-5-deazariboflavin <=> GMP + Dehydro coenzyme F420-0 (R12648, EC 2.7.8.28). Catalysed by LPPG:FO 2-phospho-L-lactate transferase: MTCT_0926.
  CO2 => Formate. Formate + NADP+ <=> CO2 + NADPH + H+ (R00134, EC 1.17.1.10). Catalysed by formate dehydrogenase (NADP+) alpha subunit: MTCT_1417.
  Formate => CO2. Formate + Coenzyme F420 <=> CO2 + Reduced coenzyme F420 (R10797, EC 1.17.98.3). Catalysed by formate dehydrogenase (coenzyme F420) beta subunit: MTCT_1438, MTCT_1032; formate dehydrogenase (coenzyme F420) alpha subunit: MTCT_1439, MTCT_1033.
  Formylmethanofuran => Formate. Formylmethanofuran + H2O <=> Formate + Methanofuran (R08060, EC 1.2.7.12). Catalysed by formylmethanofuran dehydrogenase subunit A: MTCT_1422; formylmethanofuran dehydrogenase subunit B: MTCT_0835, MTCT_1424; formylmethanofuran dehydrogenase subunit C: MTCT_0834, MTCT_1423; formylmethanofuran dehydrogenase subunit D: MTCT_1421; 4Fe-4S ferredoxin: MTCT_1418; 4Fe-4S ferredoxin: MTCT_0841, MTCT_1419; 4Fe-4S ferredoxin: MTCT_1420; formylmethanofuran dehydrogenase subunit E: MTCT_0833, MTCT_1219.
  Links Coenzyme M + 5-Methyl-H4SPT and 2-(Methylthio)ethanesulfonate + Tetrahydrosarcinapterin. 5-Methyl-H4SPT + Coenzyme M + 2 Sodium cation(side 1) <=> Tetrahydrosarcinapterin + 2-(Methylthio)ethanesulfonate + 2 Sodium cation(side 2) (R12291, EC 7.2.1.4). Catalysed by tetrahydromethanopterin S-methyltransferase subunit A: MTCT_1053, MTCT_0963; tetrahydromethanopterin S-methyltransferase subunit B: MTCT_1054; tetrahydromethanopterin S-methyltransferase subunit C: MTCT_1055; tetrahydromethanopterin S-methyltransferase subunit D: MTCT_1056; tetrahydromethanopterin S-methyltransferase subunit E: MTCT_1057; tetrahydromethanopterin S-methyltransferase subunit F: MTCT_1052; tetrahydromethanopterin S-methyltransferase subunit G: MTCT_1051; tetrahydromethanopterin S-methyltransferase subunit H: MTCT_1050.
  Acetyl-CoA => Pyruvate. 2 Reduced ferredoxin + Acetyl-CoA + CO2 + 2 H+ <=> 2 Oxidized ferredoxin + Pyruvate + CoA (R01196, EC 1.2.7.1). Catalysed by pyruvate ferredoxin oxidoreductase alpha subunit: MTCT_1589; pyruvate ferredoxin oxidoreductase beta subunit: MTCT_1588; pyruvate ferredoxin oxidoreductase delta subunit: MTCT_1590; pyruvate ferredoxin oxidoreductase gamma subunit: MTCT_1591.
  Pyruvate => Phosphoenolpyruvate. ATP + Pyruvate + H2O <=> AMP + Phosphoenolpyruvate + Orthophosphate (R00199, EC 2.7.9.2). Catalysed by pyruvate, water dikinase: MTCT_1011.
  Coenzyme F420 => Reduced coenzyme F420. Coenzyme F420 + Hydrogen <=> Reduced coenzyme F420 (R03025, EC 1.12.98.1). Catalysed by coenzyme F420 hydrogenase subunit alpha: MTCT_1180; coenzyme F420 hydrogenase subunit beta: MTCT_1177, MTCT_0158; coenzyme F420 hydrogenase subunit delta: MTCT_1179; coenzyme F420 hydrogenase subunit gamma: MTCT_1178.
  5,6,7,8-Tetrahydromethanopterin + Formaldehyde => 5,10-Methylenetetrahydromethanopterin. 5,6,7,8-Tetrahydromethanopterin + Formaldehyde <=> 5,10-Methylenetetrahydromethanopterin + H2O (R08058, EC 4.2.1.147). Catalysed by bifunctional enzyme Fae/Hps: MTCT_1339.
  Methylamine => N-Methyl-L-glutamate. Methylamine + L-Glutamate <=> Ammonia + N-Methyl-L-glutamate (R01586, EC 2.1.1.21). Catalysed by methylamine---glutamate N-methyltransferase subunit A: MTCT_0156; methylamine---glutamate N-methyltransferase subunit B: MTCT_0157; methylamine---glutamate N-methyltransferase subunit C: MTCT_0159, MTCT_1520.

## Other genes on the map
  MTCT_0116: methyl coenzyme M reductase system component [K00400]
  MTCT_0923: ABC transporter ATP-binding subunit [K00400]
  MTCT_1060: methyl coenzyme M reductase I C protein [K03421]
  MTCT_1024: methyl coenzyme M reductase operon protein D [K03422]
  MTCT_1061: methyl coenzyme M reductase I D protein [K03422]

## Compounds on the reference map, across all species
CO2; Pyruvate; Acetyl-CoA; Acetate; Oxaloacetate; Glycine; Glyoxylate; Formate; L-Serine; Formaldehyde; Phosphoenolpyruvate; L-Tyrosine; D-Fructose 6-phosphate; Tetrahydrofolate; Glycerone phosphate; D-Glyceraldehyde 3-phosphate; Methanol; 5,10-Methylenetetrahydrofolate; (S)-Malate; Hydroxypyruvate; Glycerone; 3-Phospho-D-glycerate; D-Ribulose 5-phosphate; Methylamine; Acetyl phosphate; D-Xylulose 5-phosphate; CO; D-Glycerate; 2-Oxoadipate; D-Fructose 1,6-bisphosphate; Tyramine; Dimethylamine; Trimethylamine; Sulfoacetaldehyde; 2-Phospho-D-glycerate; Methanofuran; Coenzyme F420; Formylmethanofuran; O-Phospho-L-serine; S-Formylglutathione; N-Methyl-L-glutamate; Reduced coenzyme F420; Trimethylamine N-oxide; 5,6,7,8-Tetrahydromethanopterin; 5-Formyl-5,6,7,8-tetrahydromethanopterin; Methane; 3-Phosphonooxypyruvate; Coenzyme M; 2-(Methylthio)ethanesulfonate; 5,10-Methenyltetrahydromethanopterin; L-Malyl-CoA; 5,10-Methylenetetrahydromethanopterin; 5-Methyl-5,6,7,8-tetrahydromethanopterin; Coenzyme B; 5-Amino-6-(1-D-ribitylamino)uracil; Coenzyme M 7-mercaptoheptanoylthreonine-phosphate heterodisulfide; 3-Sulfopyruvate; D-arabino-Hex-3-ulose 6-phosphate; (2R)-O-Phospho-3-sulfolactate; (2R)-3-Sulfolactate; S-(Hydroxymethyl)glutathione; (R)-(Homo)2-citrate; 2-Oxopimelate; 2-Oxosuberate; 7-Oxoheptanoic acid; 7-Mercaptoheptanoic acid; 7-Mercaptoheptanoylthreonine; (-)-threo-Iso(homo)2-citrate; (R)-(Homo)3-citrate; (-)-threo-Iso(homo)3-citrate; 5-Methyl-H4SPT; Tetrahydrosarcinapterin; Coenzyme F420-3; Coenzyme F420-1; Coenzyme F420-0; 7,8-Didemethyl-8-hydroxy-5-deazariboflavin; (2S)-Lactyl-2-diphospho-5'-guanosine; (2S)-2-Phospholactate; cis-(Homo)2-aconitate; cis-(Homo)3-aconitate; gamma-Glutamyltyramine; (5-Formylfuran-3-yl)methyl phosphate; [5-(Aminomethyl)furan-3-yl]methyl phosphate; [5-(Aminomethyl)furan-3-yl]methyl diphosphate; (4-{4-[2-(gamma-L-Glutamylamino)ethyl]phenoxymethyl}furan-2-yl)methanamine; 5-Amino-5-(4-hydroxybenzyl)-6-(D-ribitylimino)-5,6-dihydrouracil; Dehydro coenzyme F420-0; Enolpyruvoyl-2-diphospho-5'-guanosine

## Modules complete in this genome
  Coenzyme M biosynthesis (M00358)
  Methanogenesis, acetate => methane (M00357)
  F420 biosynthesis, archaea (M00378)
  Acetyl-CoA pathway, CO2 => acetyl-CoA (M00422)
  2-Oxocarboxylic acid chain extension, 2-oxoglutarate => 2-oxoadipate => 2-oxopimelate => 2-oxosuberate (M00608)
  Methanogenesis, CO2 => methane (M00567)

## Related pathways
  Glycolysis / Gluconeogenesis; Pentose phosphate pathway; Glycine, serine and threonine metabolism; Lysine biosynthesis; Glyoxylate and dicarboxylate metabolism; Other carbon fixation pathways; Riboflavin metabolism; Folate biosynthesis; Nitrogen metabolism; Sulfur metabolism
